Glycerophospholipid metabolism in Kocuria rhizophila DC2201
Subsystem of AGORA2 Kocuria rhizophila DC2201, a genome-scale metabolic model of Kocuria rhizophila DC2201, version 2.01. It holds 85 reactions and 19 genes.
Reactions are grouped by the subsystem they have in other AGORA2 strains.

reaction | equation | compartment | EC | gene rule | PMID
1-tetradecanoyl-sn-glycerol 3-phosphate O-acyltransferase (n-C12:0) | 1-acyl-sn-glycerol 3-phosphate(2-) + Dodecanoyl-ACP (n-C12:0ACP) -> acyl carrier protein + 1,2-didodecanoyl-sn-glycerol 3-phosphate | cytoplasm | 2.3.1.51 | g.1142.peg.303 or g.1142.peg.530 or g.1142.peg.305 or g.1142.peg.488 | -
2-methylbutanoyl-CoA[acyl-carrier-protein] transferase | 2-methylbutanoyl-CoA(4-) + acyl carrier protein <-> 2-methylbutanoyl-ACP,2-methylbutyryl-ACP + Coenzyme A | cytoplasm | 2.3.1.180 | g.1142.peg.14 | -
14-methyl-hexa-decanoyl-ACP[acyl-carrier-protein] transferase | 14-methyl-hexa-decanoyl-ACP + Coenzyme A <-> acyl carrier protein + fa12coa,Anteiso-C17:0 CoA Anteisoheptadecanoyl-CoA | cytoplasm | 2.3.1.180 | g.1142.peg.14 | -
12-methyl-tetra-decanoyl-ACP[acyl-carrier-protein] transferase | 12-methyl-tetra-decanoyl-ACP + Coenzyme A <-> acyl carrier protein + fa4coa,Anteiso-C15:0 CoA Anteisopentadecanoyl-CoA | cytoplasm | 2.3.1.180 | g.1142.peg.14 | -
2-methylpropionyl-CoA[acyl-carrier-protein] transferase | acyl carrier protein + isobutyryl-CoA(4-) <-> 2-methylpropionyl-ACP,isobutyryl-ACP + Coenzyme A | cytoplasm | 2.3.1.180 | g.1142.peg.14 | -
14-methyl-pentadecanoyl-ACP[acyl-carrier-protein] transferase | 14-methyl-pentadecanoyl-ACP + Coenzyme A <-> acyl carrier protein + fa6coa,Iso-C16:0 CoA Isohexadecanoyl-CoA | cytoplasm | 2.3.1.180 | g.1142.peg.14 | -
15-methyl-hexa-decanoyl-ACP[acyl-carrier-protein] transferase | 15-methyl-hexa-decanoyl-ACP + Coenzyme A <-> acyl carrier protein + fa11coa, Iso-C17:0 CoA Isoheptadecanoyl-CoA | cytoplasm | 2.3.1.180 | g.1142.peg.14 | -
13-methyl-tetra-decanoyl-ACP[acyl-carrier-protein] transferase | 13-methyl-tetra-decanoyl-ACP + Coenzyme A <-> acyl carrier protein + fa3coa,Iso-C15:0 CoA Isopentadecanoyl-CoA | cytoplasm | 2.3.1.180 | g.1142.peg.14 | -
12-methyl-tridecanoyl-ACP[acyl-carrier-protein] transferase | 12-methyl-tridecanoyl-ACP + Coenzyme A <-> acyl carrier protein + fa1coa,Iso-C14:0 CoA Isotetradecanoyl-CoA | cytoplasm | 2.3.1.180 | g.1142.peg.14 | -
3-methylbutanoyl-CoA[acyl-carrier-protein] transferase | acyl carrier protein + Isovaleryl-CoA <-> 3-methylbutanoyl-ACP,isovaleryl-ACP + Coenzyme A | cytoplasm | 2.3.1.180 | g.1142.peg.14 | -
hexadecanoyl-ACP[acyl-carrier-protein] transferase | Coenzyme A + Palmitoyl-ACP (n-C16:0ACP) <-> acyl carrier protein + Palmitoyl-CoA (n-C16:0CoA) | cytoplasm | 2.3.1.180 | g.1142.peg.14 | -
stearyl-ACP[acyl-carrier-protein] transferase | Coenzyme A + Octadecanoyl-ACP (n-C18:0ACP) <-> acyl carrier protein + Stearoyl-CoA (n-C18:0CoA) | cytoplasm | 2.3.1.180 | g.1142.peg.14 | -
tetradecanoyl-ACP[acyl-carrier-protein] transferase | Coenzyme A + Myristoyl-ACP (n-C14:0ACP) <-> acyl carrier protein + Tetradecanoyl-CoA (n-C14:0CoA) | cytoplasm | 2.3.1.180 | g.1142.peg.14 | -
myristoyl-1-acylglycerol-3-phosphate O-acyltransferase | 1-tetradecanoyl-sn-glycerol 3-phosphate + Tetradecanoyl-CoA (n-C14:0CoA) -> Coenzyme A + 1,2-ditetradecanoyl-sn-glycerol 3-phosphate | cytoplasm | 2.3.1.51 | g.1142.peg.530 or g.1142.peg.305 or g.1142.peg.303 or g.1142.peg.488 | -
CDP-diacylglycerol synthetase (n-C14:0) | CTP + proton + 1,2-ditetradecanoyl-sn-glycerol 3-phosphate -> CDP-1,2-ditetradecanoylglycerol + Diphosphate | cytoplasm | 2.7.7.41 | g.1142.peg.249 or g.1142.peg.1441 | -
Phosphatidylglycerol synthase (n-C14:0) | CDP-1,2-ditetradecanoylglycerol + Glycerol 3-phosphate -> CMP + proton + Phosphatidylglycerophosphate (ditetradecanoyl, n-C14:0) | cytoplasm | 2.7.8.5 | g.1142.peg.1252 or g.1142.peg.904 | -
stearoyl-1-acylglycerol-3-phosphate O-acyltransferase | 1-octadecanoyl-sn-glycerol 3-phosphate + Stearoyl-CoA (n-C18:0CoA) -> Coenzyme A + 1,2-dioctadecanoyl-sn-glycerol 3-phosphate | cytoplasm | 2.3.1.51 | g.1142.peg.303 or g.1142.peg.530 or g.1142.peg.305 or g.1142.peg.488 | -
CDP-diacylglycerol synthetase (n-C18:0) | CTP + proton + 1,2-dioctadecanoyl-sn-glycerol 3-phosphate -> CDP-1,2-dioctadecanoylglycerol + Diphosphate | cytoplasm | 2.7.7.41 | g.1142.peg.1441 or g.1142.peg.249 | -
Phosphatidylglycerol synthase (n-C18:0) | CDP-1,2-dioctadecanoylglycerol + Glycerol 3-phosphate -> CMP + proton + Phosphatidylglycerophosphate (dioctadecanoyl, n-C18:0) | cytoplasm | 2.7.8.5 | g.1142.peg.904 or g.1142.peg.1252 | -
phosphatidylglycerol phosphate phosphatase (n-C18:0) | Water + Phosphatidylglycerophosphate (dioctadecanoyl, n-C18:0) -> Phosphatidylglycerol (dioctadecanoyl, n-C18:0) + hydrogenphosphate | cytoplasm | 3.1.3.27 | - | -
stearoyl-cardiolipin synthase | 2 Phosphatidylglycerol (dioctadecanoyl, n-C18:0) <-> cardiolipin (tetraoctadecanoyl, n-C18:0) + Glycerol | cytoplasm | 2.7.8.- | g.1142.peg.1423 or g.1142.peg.779 | -
myristoyl-cardiolipin synthase | 2 Phosphatidylglycerol (ditetradecanoyl, n-C14:0) <-> cardiolipin (tetratetradecanoyl, n-C14:0) + Glycerol | cytoplasm | 2.7.8.- | g.1142.peg.1423 or g.1142.peg.779 | -
palmitoyl-cardiolipin synthase | 2 Phosphatidylglycerol (dihexadecanoyl, n-C16:0) <-> cardiolipin (tetrahexadecanoyl, n-C16:0) + Glycerol | cytoplasm | 2.7.8.- | g.1142.peg.1423 or g.1142.peg.779 | -
anteisopentadecanoyl-cardiolipin synthase | 2 Phosphatidylglycerol (12-methyl-tetradecanoyl, anteiso-C15) <-> cardiolipin (12-methyl-tetradecanoyl, anteiso-C15) + Glycerol | cytoplasm | 2.7.8.- | g.1142.peg.1423 or g.1142.peg.779 | -
anteisoheptadecanoyl-cardiolipin synthase | 2 Phosphatidylglycerol (14-methyl-hexadecanoyl, anteiso-C17) <-> cardiolipin (14-methyl-hexadecanoyl, anteiso-C17) + Glycerol | cytoplasm | 2.7.8.- | g.1142.peg.779 or g.1142.peg.1423 | -
isotetradecanoyl-cardiolipin synthase | 2 Phosphatidylglycerol (12-methyltridecanoyl, iso-C14) <-> cardiolipin (12-methyl-tridecanoyl, iso-C14) + Glycerol | cytoplasm | 2.7.8.- | g.1142.peg.779 or g.1142.peg.1423 | -
isopentadecanoyl-cardiolipin synthase | 2 Phosphatidylglycerol (13-methyltetradecanoyl, iso-C15) <-> cardiolipin (13-methyl-tetradecanoyl, iso-C15) + Glycerol | cytoplasm | 2.7.8.- | g.1142.peg.1423 or g.1142.peg.779 | -
isohexadecanoyl-cardiolipin synthase | 2 Phosphatidylglycerol (14-methylpentadecanoyl, iso-C16) <-> cardiolipin (14-methyl-pentadecanoyl, iso-C16) + Glycerol | cytoplasm | 2.7.8.- | g.1142.peg.779 or g.1142.peg.1423 | -
isoheptadecanoyl-cardiolipin synthase | 2 Phosphatidylglycerol (15-methyl-hexadecanoyl, iso-C17) <-> cardiolipin (15-methyl-hexadecanoyl, iso-C17) + Glycerol | cytoplasm | 2.7.8.- | g.1142.peg.779 or g.1142.peg.1423 | -
Glycerol Kinase | ATP + Glycerol -> ADP + Glycerol 3-phosphate + proton | cytoplasm | 2.7.1.30 | g.1142.peg.201 | -
glycerol-3-phosphate acyltransferase (C18:0) | Glycerol 3-phosphate + Octadecanoyl-ACP (n-C18:0ACP) -> 1-octadecanoyl-sn-glycerol 3-phosphate + acyl carrier protein | cytoplasm | 2.3.1.15 | - | -
1-octadecanoyl-sn-glycerol 3-phosphate O-acyltransferase (n-C18:0) | 1-octadecanoyl-sn-glycerol 3-phosphate + Octadecanoyl-ACP (n-C18:0ACP) -> acyl carrier protein + 1,2-dioctadecanoyl-sn-glycerol 3-phosphate | cytoplasm | 2.3.1.51 | g.1142.peg.488 or g.1142.peg.305 or g.1142.peg.530 or g.1142.peg.303 | -
anteisoheptadecanoyl-glycerol-3-phosphate O-acyltransferase | fa12coa,Anteiso-C17:0 CoA Anteisoheptadecanoyl-CoA + Glycerol 3-phosphate -> 1-anteisoheptadecanoyl-sn-glycerol 3-phosphate (14-methyl-hexadecanoyl, anteiso-C17) + Coenzyme A | cytoplasm | 2.3.1.15 | - | -
anteisoheptadecanoyl-1-acylglycerol-3-phosphate O-acyltransferase | 1-anteisoheptadecanoyl-sn-glycerol 3-phosphate (14-methyl-hexadecanoyl, anteiso-C17) + fa12coa,Anteiso-C17:0 CoA Anteisoheptadecanoyl-CoA -> Coenzyme A + 1,2-dianteisoheptadecanoyl-sn-glycerol 3-phosphate (14-methyl-hexadecanoyl, anteiso-C17) | cytoplasm | 2.3.1.51 | g.1142.peg.488 or g.1142.peg.303 or g.1142.peg.305 or g.1142.peg.530 | -
anteisoheptadecanoyl-phosphatidate cytidylyltransferase | CTP + proton + 1,2-dianteisoheptadecanoyl-sn-glycerol 3-phosphate (14-methyl-hexadecanoyl, anteiso-C17) -> CDP-1,2-dianteisoheptadecanoylglycerol (14-methyl-hexadecanoyl, anteiso-C17) + Diphosphate | cytoplasm | 2.7.7.41 | g.1142.peg.1441 or g.1142.peg.249 | -
anteisoheptadecanoyl-CDPdiacylglycerolsn-glycerol-3-phosphate 3-phosphatidyltransferase | CDP-1,2-dianteisoheptadecanoylglycerol (14-methyl-hexadecanoyl, anteiso-C17) + Glycerol 3-phosphate -> CMP + proton + Phosphatidylglycerophosphate (14-methyl-hexadecanoyl, anteiso-C17) | cytoplasm | 2.7.8.5 | g.1142.peg.1252 or g.1142.peg.904 | -
anteisoheptadecanoyl-Phosphatidylglycerophosphate phosphohydrolase | Water + Phosphatidylglycerophosphate (14-methyl-hexadecanoyl, anteiso-C17) -> Phosphatidylglycerol (14-methyl-hexadecanoyl, anteiso-C17) + hydrogenphosphate | cytoplasm | 3.1.3.27 | - | -
anteisoheptadecanoyl-CDPdiacylglycerol-serine O-phosphatidyltransferase | CDP-1,2-dianteisoheptadecanoylglycerol (14-methyl-hexadecanoyl, anteiso-C17) + L-serine -> CMP + proton + Phosphatidylserine (14-methyl-hexadecanoyl, anteiso-C17) | cytoplasm | 2.7.8.8 | - | -
anteisoheptadecanoyl-phosphatidylserine decarboxylase | proton + Phosphatidylserine (14-methyl-hexadecanoyl, anteiso-C17) -> Carbon dioxide + Phosphatidylethanolamine (14-methyl-hexadecanoyl, anteiso-C17) | cytoplasm | 4.1.1.65 | - | -
isoheptadecanoyl-glycerol-3-phosphate O-acyltransferase | Glycerol 3-phosphate + fa11coa, Iso-C17:0 CoA Isoheptadecanoyl-CoA -> 1-isoheptadecanoyl-sn-glycerol 3-phosphate (15-methyl-hexadecanoyl, iso-C17) + Coenzyme A | cytoplasm | 2.3.1.15 | - | -
isoheptadecanoyl-1-acylglycerol-3-phosphate O-acyltransferase | 1-isoheptadecanoyl-sn-glycerol 3-phosphate (15-methyl-hexadecanoyl, iso-C17) + fa11coa, Iso-C17:0 CoA Isoheptadecanoyl-CoA -> Coenzyme A + 1,2-diisoheptadecanoyl-sn-glycerol 3-phosphate (15-methyl-hexadecanoyl, iso-C17) | cytoplasm | 2.3.1.51 | g.1142.peg.305 or g.1142.peg.530 or g.1142.peg.303 or g.1142.peg.488 | -
isoheptadecanoyl-phosphatidate cytidylyltransferase | CTP + proton + 1,2-diisoheptadecanoyl-sn-glycerol 3-phosphate (15-methyl-hexadecanoyl, iso-C17) -> CDP-1,2-diisoheptadecanoylglycerol (15-methyl-hexadecanoyl, iso-C17) + Diphosphate | cytoplasm | 2.7.7.41 | g.1142.peg.249 or g.1142.peg.1441 | -
isoheptadecanoyl-CDPdiacylglycerolsn-glycerol-3-phosphate 3-phosphatidyltransferase | CDP-1,2-diisoheptadecanoylglycerol (15-methyl-hexadecanoyl, iso-C17) + Glycerol 3-phosphate -> CMP + proton + Phosphatidylglycerophosphate (15-methyl-hexadecanoyl, iso-C17) | cytoplasm | 2.7.8.5 | g.1142.peg.1252 or g.1142.peg.904 | -
isoheptadecanoyl-Phosphatidylglycerophosphate phosphohydrolase | Water + Phosphatidylglycerophosphate (15-methyl-hexadecanoyl, iso-C17) -> Phosphatidylglycerol (15-methyl-hexadecanoyl, iso-C17) + hydrogenphosphate | cytoplasm | 3.1.3.27 | - | -
isoheptadecanoyl-CDPdiacylglycerol-serine O-phosphatidyltransferase | CDP-1,2-diisoheptadecanoylglycerol (15-methyl-hexadecanoyl, iso-C17) + L-serine -> CMP + proton + Phosphatidylserine (15-methyl-hexadecanoyl, iso-C17) | cytoplasm | 2.7.8.8 | - | -
isoheptadecanoyl-phosphatidylserine decarboxylase | proton + Phosphatidylserine (15-methyl-hexadecanoyl, iso-C17) -> Carbon dioxide + Phosphatidylethanolamine (15-methyl-hexadecanoyl, iso-C17) | cytoplasm | 4.1.1.65 | - | -
glycerol-3-phosphate cytidylyltransferase | CTP + Glycerol 3-phosphate + proton -> CDPglycerol + Diphosphate | cytoplasm | 2.7.7.39 | - | -
Glycerol-3-Phosphate Dehydrogenase (NAD) | Glycerol 3-phosphate + Nicotinamide adenine dinucleotide <-> Dihydroxyacetone phosphate + proton + Nicotinamide adenine dinucleotide - reduced | cytoplasm | 1.1.1.94 | g.1142.peg.265 or g.1142.peg.265 | -
glycerol-3-phosphate dehydrogenase (NADP) | Glycerol 3-phosphate + Nicotinamide adenine dinucleotide phosphate -> Dihydroxyacetone phosphate + proton + Nicotinamide adenine dinucleotide phosphate - reduced | cytoplasm | 1.1.1.94 | g.1142.peg.265 or g.1142.peg.265 | -
glycerol 3 phosphate dehydrogenase FAD irreversible | Flavin adenine dinucleotide oxidized + Glycerol 3-phosphate -> Dihydroxyacetone phosphate + Flavin adenine dinucleotide reduced | cytoplasm | - | g.1142.peg.354 | -
Phosphatidylglycerol synthase (n-C12:0) | CDP-1,2-didodecanoylglycerol + Glycerol 3-phosphate -> CMP + proton + Phosphatidylglycerophosphate (didodecanoyl, n-C12:0) | cytoplasm | 2.7.8.5 | g.1142.peg.904 or g.1142.peg.1252 | -
Phosphatidylglycerol synthase (n-C14:1) | CDP-1,2-ditetradec-7-enoylglycerol + Glycerol 3-phosphate -> CMP + proton + Phosphatidylglycerophosphate (ditetradec-7-enoyl, n-C14:1) | cytoplasm | 2.7.8.5 | g.1142.peg.1252 or g.1142.peg.904 | -
Phosphatidylglycerol synthase (n-C16:0) | CDP-1,2-dihexadecanoylglycerol + Glycerol 3-phosphate -> CMP + proton + Phosphatidylglycerophosphate (dihexadecanoyl, n-C16:0) | cytoplasm | 2.7.8.5 | g.1142.peg.1252 or g.1142.peg.904 | -
Phosphatidylglycerol synthase (n-C16:1) | CDP-1,2-dihexadec-9-enoylglycerol + Glycerol 3-phosphate -> CMP + proton + Phosphatidylglycerophosphate (dihexadec-9-enoyl, n-C16:1) | cytoplasm | 2.7.8.5 | g.1142.peg.1252 or g.1142.peg.904 | -
Phosphatidylglycerol synthase (n-C18:1) | CDP-1,2-dioctadec-11-enoylglycerol + Glycerol 3-phosphate -> CMP + proton + Phosphatidylglycerophosphate (dioctadec-11-enoyl, n-C18:1) | cytoplasm | 2.7.8.5 | g.1142.peg.904 or g.1142.peg.1252 | -
anteisopentadecanoyl-CDPdiacylglycerolsn-glycerol-3-phosphate 3-phosphatidyltransferase | CDP-1,2-dianteisopentadecanoylglycerol (12-methyl-tetradecanoyl, anteiso-C15) + Glycerol 3-phosphate -> CMP + proton + Phosphatidylglycerophosphate (12-methyl-tetradecanoyl, anteiso-C15) | cytoplasm | 2.7.8.5 | g.1142.peg.904 or g.1142.peg.1252 | -
isotetradecanoyl-CDPdiacylglycerolsn-glycerol-3-phosphate 3-phosphatidyltransferase | CDP-1,2-diisotetradecanoylglycerol (12-methyl-tridecanoyl, iso-C14) + Glycerol 3-phosphate -> CMP + proton + Phosphatidylglycerophosphate (12-methyltridecanoyl, iso-C14) | cytoplasm | 2.7.8.5 | g.1142.peg.904 or g.1142.peg.1252 | -
isopentadecanoyl-CDPdiacylglycerolsn-glycerol-3-phosphate 3-phosphatidyltransferase | CDP-1,2-diisopentadecanoylglycerol (13-methyl-tetradecanoyl, iso-C15) + Glycerol 3-phosphate -> CMP + proton + Phosphatidylglycerophosphate (13-methyltetradecanoyl, iso-C15) | cytoplasm | 2.7.8.5 | g.1142.peg.1252 or g.1142.peg.904 | -
isohexadecanoyl-CDPdiacylglycerolsn-glycerol-3-phosphate 3-phosphatidyltransferase | CDP-1,2-diisohexadecanoylglycerol (14-methyl-pentadecanoyl, iso-C16) + Glycerol 3-phosphate -> CMP + proton + Phosphatidylglycerophosphate (14-methylpentadecanoyl, iso-C16) | cytoplasm | 2.7.8.5 | g.1142.peg.1252 or g.1142.peg.904 | -
Phosphatidylserine syntase (n-C18:0) | CDP-1,2-dioctadecanoylglycerol + L-serine -> CMP + proton + phosphatidylserine (dioctadecanoyl, n-C18:0) | cytoplasm | 2.7.8.8 | - | -
Phosphatidylserine decarboxylase (n-C18:0) | proton + phosphatidylserine (dioctadecanoyl, n-C18:0) -> Carbon dioxide + phosphatidylethanolamine (dioctadecanoyl, n-C18:0) | cytoplasm | 4.1.1.65 | - | -
palmitoyl-1-acylglycerol-3-phosphate O-acyltransferase | 1-hexadecanoyl-sn-glycerol 3-phosphate + Palmitoyl-CoA (n-C16:0CoA) -> Coenzyme A + 1,2-dihexadecanoyl-sn-glycerol 3-phosphate | cytoplasm | 2.3.1.51 | g.1142.peg.305 or g.1142.peg.530 or g.1142.peg.303 or g.1142.peg.488 | -
CDP-diacylglycerol synthetase (n-C16:0) | CTP + proton + 1,2-dihexadecanoyl-sn-glycerol 3-phosphate -> CDP-1,2-dihexadecanoylglycerol + Diphosphate | cytoplasm | 2.7.7.41 | g.1142.peg.249 or g.1142.peg.1441 | -
isotetradecanoyl-1-acylglycerol-3-phosphate O-acyltransferase | 1-isotetradecanoyl-sn-glycerol 3-phosphate (12-methyl-tridecanoyl, iso-C14) + fa1coa,Iso-C14:0 CoA Isotetradecanoyl-CoA -> Coenzyme A + proton + 1,2-diisotetradecanoyl-sn-glycerol 3-phosphate (12-methyl-tridecanoyl, iso-C14) | cytoplasm | 2.3.1.51 | g.1142.peg.488 or g.1142.peg.303 or g.1142.peg.305 or g.1142.peg.530 | -
isotetradecanoyl-phosphatidate cytidylyltransferase | CTP + proton + 1,2-diisotetradecanoyl-sn-glycerol 3-phosphate (12-methyl-tridecanoyl, iso-C14) -> CDP-1,2-diisotetradecanoylglycerol (12-methyl-tridecanoyl, iso-C14) + Diphosphate | cytoplasm | 2.7.7.41 | g.1142.peg.1441 or g.1142.peg.249 | -
isopentadecanoyl-1-acylglycerol-3-phosphate O-acyltransferase | 1-isopentadecanoyl-sn-glycerol 3-phosphate (13-methyl-tetradecanoyl, iso-C15) + fa3coa,Iso-C15:0 CoA Isopentadecanoyl-CoA -> Coenzyme A + proton + 1,2-diisopentadecanoyl-sn-glycerol 3-phosphate (13-methyl-tetradecanoyl, iso-C15) | cytoplasm | 2.3.1.51 | g.1142.peg.488 or g.1142.peg.303 or g.1142.peg.530 or g.1142.peg.305 | -
isopentadecanoyl-phosphatidate cytidylyltransferase | CTP + proton + 1,2-diisopentadecanoyl-sn-glycerol 3-phosphate (13-methyl-tetradecanoyl, iso-C15) -> CDP-1,2-diisopentadecanoylglycerol (13-methyl-tetradecanoyl, iso-C15) + Diphosphate | cytoplasm | 2.7.7.41 | g.1142.peg.1441 or g.1142.peg.249 | -
isohexadecanoyl-1-acylglycerol-3-phosphate O-acyltransferase | 1-isohexadecanoyl-sn-glycerol 3-phosphate (14-methyl-pentadecanoyl, iso-C16) + fa6coa,Iso-C16:0 CoA Isohexadecanoyl-CoA -> Coenzyme A + proton + 1,2-diisohexadecanoyl-sn-glycerol 3-phosphate (14-methyl-pentadecanoyl, iso-C16) | cytoplasm | 2.3.1.51 | g.1142.peg.488 or g.1142.peg.303 or g.1142.peg.530 or g.1142.peg.305 | -
isohexadecanoyl-phosphatidate cytidylyltransferase | CTP + proton + 1,2-diisohexadecanoyl-sn-glycerol 3-phosphate (14-methyl-pentadecanoyl, iso-C16) -> CDP-1,2-diisohexadecanoylglycerol (14-methyl-pentadecanoyl, iso-C16) + Diphosphate | cytoplasm | 2.7.7.41 | g.1142.peg.249 or g.1142.peg.1441 | -
anteisopentadecanoyl-1-acylglycerol-3-phosphate O-acyltransferase | 1-anteisopentadecanoyl-sn-glycerol 3-phosphate (12-methyl-tetradecanoyl, anteiso-C15) + fa4coa,Anteiso-C15:0 CoA Anteisopentadecanoyl-CoA -> Coenzyme A + proton + 1,2-dianteisopentadecanoyl-sn-glycerol 3-phosphate (12-methyl-tetradecanoyl, anteiso-C15) | cytoplasm | 2.3.1.51 | g.1142.peg.303 or g.1142.peg.530 or g.1142.peg.305 or g.1142.peg.488 | -
anteisopentadecanoyl-phosphatidate cytidylyltransferase | CTP + proton + 1,2-dianteisopentadecanoyl-sn-glycerol 3-phosphate (12-methyl-tetradecanoyl, anteiso-C15) -> CDP-1,2-dianteisopentadecanoylglycerol (12-methyl-tetradecanoyl, anteiso-C15) + Diphosphate | cytoplasm | 2.7.7.41 | g.1142.peg.249 or g.1142.peg.1441 | -
CDP-diacylglycerol synthetase (n-C12:0) | CTP + proton + 1,2-didodecanoyl-sn-glycerol 3-phosphate -> CDP-1,2-didodecanoylglycerol + Diphosphate | cytoplasm | 2.7.7.41 | g.1142.peg.249 or g.1142.peg.1441 | -
1-tetradecanoyl-sn-glycerol 3-phosphate O-acyltransferase (n-C14:0) | 1-tetradecanoyl-sn-glycerol 3-phosphate + Myristoyl-ACP (n-C14:0ACP) -> acyl carrier protein + 1,2-ditetradecanoyl-sn-glycerol 3-phosphate | cytoplasm | 2.3.1.51 | g.1142.peg.530 or g.1142.peg.305 or g.1142.peg.303 or g.1142.peg.488 | -
1-tetradec-7-enoyl-sn-glycerol 3-phosphate O-acyltransferase (n-C14:1) | 1-tetradec-7-enoyl-sn-glycerol 3-phosphate + cis-tetradec-7-enoyl-[acyl-carrier protein] (n-C14:1) -> acyl carrier protein + 1,2-ditetradec-7-enoyl-sn-glycerol 3-phosphate | cytoplasm | 2.3.1.51 | g.1142.peg.488 or g.1142.peg.305 or g.1142.peg.530 or g.1142.peg.303 | -
CDP-diacylglycerol synthetase (n-C14:1) | CTP + proton + 1,2-ditetradec-7-enoyl-sn-glycerol 3-phosphate -> CDP-1,2-ditetradec-7-enoylglycerol + Diphosphate | cytoplasm | 2.7.7.41 | g.1142.peg.249 or g.1142.peg.1441 | -
1-hexadecanoyl-sn-glycerol 3-phosphate O-acyltransferase (n-C16:0) | 1-hexadecanoyl-sn-glycerol 3-phosphate + Palmitoyl-ACP (n-C16:0ACP) -> acyl carrier protein + 1,2-dihexadecanoyl-sn-glycerol 3-phosphate | cytoplasm | 2.3.1.51 | g.1142.peg.530 or g.1142.peg.305 or g.1142.peg.303 or g.1142.peg.488 | -
1-hexadec-7-enoyl-sn-glycerol 3-phosphate O-acyltransferase (n-C16:1) | 1-hexadec-9-enoyl-sn-glycerol 3-phosphate + cis-hexadec-9-enoyl-[acyl-carrier protein] (n-C16:1) -> acyl carrier protein + 1,2-dihexadec-9-enoyl-sn-glycerol 3-phosphate | cytoplasm | 2.3.1.51 | g.1142.peg.303 or g.1142.peg.530 or g.1142.peg.305 or g.1142.peg.488 | -
CDP-diacylglycerol synthetase (n-C16:1) | CTP + proton + 1,2-dihexadec-9-enoyl-sn-glycerol 3-phosphate -> CDP-1,2-dihexadec-9-enoylglycerol + Diphosphate | cytoplasm | 2.7.7.41 | g.1142.peg.1441 or g.1142.peg.249 | -
1-octadec-7-enoyl-sn-glycerol 3-phosphate O-acyltransferase (n-C18:1) | 1-octadec-11-enoyl-sn-glycerol 3-phosphate + cis-octadec-11-enoyl-[acyl-carrier protein] (n-C18:1) -> acyl carrier protein + 1,2-dioctadec-11-enoyl-sn-glycerol 3-phosphate | cytoplasm | 2.3.1.51 | g.1142.peg.488 or g.1142.peg.303 or g.1142.peg.305 or g.1142.peg.530 | -
CDP-diacylglycerol synthetase (n-C18:1) | CTP + proton + 1,2-dioctadec-11-enoyl-sn-glycerol 3-phosphate -> CDP-1,2-dioctadec-11-enoylglycerol + Diphosphate | cytoplasm | 2.7.7.41 | g.1142.peg.1441 or g.1142.peg.249 | -
6-carboxyhexanoate-CoA ligase | ATP + Coenzyme A + Pimelate -> AMP + Pimeloyl-CoA + Diphosphate | cytoplasm | 6.2.1.14 | - | -
Glycerophosphodiester Phosphodiesterase (Glycerophosphocholine) | sn-Glycero-3-phosphocholine + Water -> Choline + Glycerol 3-phosphate + proton | cytoplasm | 3.1.4.2, 3.1.4.46 | g.1142.peg.2138 or g.1142.peg.1496 or g.1142.peg.1988 or g.1142.peg.1579 | -
Glycerophosphodiester phosphodiesterase (Glycerophosphoethanolamine) | sn-Glycero-3-phosphoethanolamine + Water -> Ethanolamine + Glycerol 3-phosphate + proton | cytoplasm | 3.1.4.46 | g.1142.peg.2138 or g.1142.peg.1988 or g.1142.peg.1496 or g.1142.peg.1579 | -
Glycerophosphodiester phosphodiesterase (Glycerophosphoglycerol) | Glycerophosphoglycerol + Water -> Glycerol 3-phosphate + Glycerol + proton | cytoplasm | 3.1.4.46 | g.1142.peg.1579 or g.1142.peg.2138 or g.1142.peg.1988 or g.1142.peg.1496 | -
Phosphoethanolamine Cytidyltransferase | CTP + O-phosphonatoethanaminium(1-) + proton -> CDP-ethanolamine(1-) + Diphosphate | cytoplasm | 2.7.7.14 | g.1142.peg.766 | -

Genes: g.1142.peg.14, g.1142.peg.530, g.1142.peg.305, g.1142.peg.303, g.1142.peg.488, g.1142.peg.1423, g.1142.peg.779, g.1142.peg.249, g.1142.peg.1441, g.1142.peg.265, g.1142.peg.354, g.1142.peg.201, g.1142.peg.2138, g.1142.peg.1496, g.1142.peg.1988, g.1142.peg.1579, g.1142.peg.766, g.1142.peg.904, g.1142.peg.1252